# Sulfur cycle - Algoriphagus sanaruensis
KEGG pathway alm01320
Organism: Algoriphagus sanaruensis (Prokaryotes > Bacteria > Bacteroidota > Algoriphagus)
Projected from a reference pathway through KEGG orthologs, so not all of it need apply to this organism.
Class: Pathway map

[Assimilatory sulfate reduction, sulfate => H2S (module M00176, complete in this genome)]
Step 1: Sulfate => Adenylyl sulfate. ATP + Sulfate <=> Diphosphate + Adenylyl sulfate (R00529, EC 2.7.7.4). Catalysed by sulfate adenylyltransferase subunit 1: AO498_01255; sulfate adenylyltransferase subunit 2: AO498_01260.
Step 2: Adenylyl sulfate => 3'-Phosphoadenylyl sulfate. ATP + Adenylyl sulfate <=> ADP + 3'-Phosphoadenylyl sulfate (R00509, EC 2.7.1.25). Catalysed by adenylylsulfate kinase: AO498_13790.
Step 3: 3'-Phosphoadenylyl sulfate => Sulfite. Thioredoxin + 3'-Phosphoadenylyl sulfate <=> Thioredoxin disulfide + Sulfite + Adenosine 3',5'-bisphosphate (R02021, EC 1.8.4.8). Catalysed by phosphoadenosine phosphosulfate reductase: AO498_01265.
Step 4: Sulfite => Hydrogen sulfide. Hydrogen sulfide + 6 Oxidized ferredoxin + 3 H2O <=> Sulfite + 6 Reduced ferredoxin + 6 H+ (R00859, EC 1.8.7.1). Catalysed by sulfite reductase (ferredoxin): AO498_01250.

[Further reactions]
  Thiosulfate => Tetrathionate. 2 Thiosulfate + 2 Ferricytochrome c <=> Tetrathionate + 2 Ferrocytochrome c (R00029, EC 1.8.2.2). Catalysed by thiosulfate dehydrogenase: AO498_08630.
  Thiosulfate => Sulfate. Thiosulfate + 5 H2O + 8 Ferricytochrome c <=> 2 Sulfate + 8 Ferrocytochrome c + 10 H+ (R10151). Catalysed by S-sulfosulfanyl-L-cysteine sulfohydrolase: AO498_05880.

[Modules complete in this genome]
  Assimilatory sulfate reduction, sulfate => H2S (M00176)
